Alternate Carbon Metabolism in an organism or community that the file does not name
Subsystem of SRR9222120.asm1 (Gibbons-Lab/2021_microbiome_course_data), a genome-scale metabolic model of an organism or community that the file does not name. It holds 111 reactions and 104 genes.
The model file names no subsystems; reactions are grouped by the subsystem or pathway that their identifiers have in BiGG, VMH, KEGG or MetaCyc, so a group may be only a fragment of its pathway.

- 3-Hydroxypropanal + H+ + NADPH <-> 1,3-Propanediol + NADP+ in the cytosol. 1,3-propanediol dehydrogenase, encoded by k141_13_79.
- 2-dehydro-3-deoxy-D-arabinonate <-> Glycolaldehyde + Pyruvate in the cytosol. 2-dehydro-3-deoxy-D-arabinonate Aldolase, encoded by k141_64_27.
- 2-Dehydro-D-gluconate + H+ + NADH -> D-Gluconate + NAD+ in the cytosol. 2-dehydro-D-gluconate reductase (NADH), no gene assigned.
- D-Gluconate + NAD+ <-> 5-Dehydro-D-gluconate + H+ + NADH in the cytosol. 5-keto-D-gluconate 5-reductase, encoded by k141_26_26.
- ATP + D-Gluconate -> 6-Phospho-D-gluconate + ADP + H+ in the cytosol. Gluconokinase (EC 2.7.1.12), encoded by k141_11_16.
- 6-Phospho-D-gluconate + H2O -> D-Gluconate + Phosphate in the cytosol. Phosphogluconate phosphatase, encoded by k141_65_155.
- 1,4-alpha-D-glucan -> Maltohexaose in the periplasm. Alpha-amylase (periplasm), encoded by k141_130_11 or k141_3_142.
- Arbutin 6-phosphate + H2O -> D-Glucose 6-phosphate + Hydroquinone in the cytosol. Arbutin 6-phosphate glucohydrolase (EC 3.2.1.86), encoded by k141_150_17 or k141_32_76 or k141_65_75 or k141_85_35 or (k141_150_17 and k141_32_76).
- D-Glucose 1-phosphate <-> D-Glucose 6-phosphate in the cytosol. Phosphoglucomutase (EC 5.4.2.2, 5.4.2.5, 5.4.2.8), encoded by k141_116_8 or k141_25_78 or k141_3_106 or k141_3_151 or k141_65_148 or k141_65_155.
- N-acetylmuramate 6-phosphate + H2O -> N-Acetyl-D-glucosamine 6-phosphate + D-Lactate in the cytosol. N-acetylmuramate 6-phosphate hydrolase (EC 4.2.1.126), encoded by k141_32_72.
- N-Acetyl-D-glucosamine 6-phosphate + H2O -> Acetate + D-Glucosamine 6-phosphate in the cytosol. N-acetylglucosamine-6-phosphate deacetylase (EC 3.5.1.25), encoded by k141_129_37 or k141_3_239.
- D-Glucosamine 6-phosphate + H2O -> D-Fructose 6-phosphate + Ammonium in the cytosol. Glucosamine-6-phosphate deaminase (EC 3.5.99.6), encoded by k141_3_240 or k141_64_23.
- Allulose 6-phosphate <-> D-Fructose 6-phosphate in the cytosol. Allulose 6-phosphate epimerase (EC 5.1.3.-), encoded by k141_144_132.
- D-Fructose 6-phosphate + H2O -> D-Fructose + Phosphate in the cytosol. D-fructose 6-phosphate phosphatase, encoded by k141_135_37 or k141_138_53 or k141_160_19 or k141_65_155.
- ATP + D-Fructose -> ADP + D-Fructose 6-phosphate + H+ in the cytosol. Hexokinase (D-fructose:ATP) (EC 2.7.1.1, 2.7.1.4), encoded by k141_101_129 or k141_54_12 or k141_54_13 or k141_65_77.
- D-Mannose 6-phosphate <-> D-Fructose 6-phosphate in the cytosol. Mannose-6-phosphate isomerase (EC 5.3.1.8), encoded by k141_136_1 or k141_25_109.
- NAD+ + D-Sorbitol 6-phosphate <-> D-Fructose 6-phosphate + H+ + NADH in the cytosol. Sorbitol-6-phosphate dehydrogenase (EC 1.1.1.140), no gene assigned.
- N-Acetyl-D-mannosamine 6-phosphate <-> N-Acetyl-D-glucosamine 6-phosphate in the cytosol. N-acetylmannosamine 6-phosphate epimerase (EC 5.1.3.9), encoded by k141_64_17.
- N-Acetylneuraminate -> N-Acetyl-D-mannosamine + Pyruvate in the cytosol. N-Acetylneuraminate lyase (EC 4.1.3.3), encoded by k141_64_27.
- N-Acetyl-D-mannosamine + ATP -> N-Acetyl-D-mannosamine 6-phosphate + ADP + H+ in the cytosol. N-acetyl-D-mannosamine kinase (EC 2.7.1.60), encoded by k141_32_71 or k141_54_13 or k141_64_24.
- Methanol + NAD+ <-> Formaldehyde + H+ + NADH in the cytosol. Alcohol dehydrogenase (methanol) (EC 1.1.1.244), encoded by k141_85_40.
- Butanol + NAD+ <-> Butanal + H+ + NADH in the cytosol. Alcohol dehydrogenase (butanol) (EC 1.1.1.-), encoded by k141_101_33 or k141_85_40.
- Butanal + H2O + NAD+ -> Butyrate (n-C4:0) + 2 H+ + NADH in the cytosol. Aldehyde dehydrogenase (butanal, NAD), encoded by k141_144_193.
- H2O + NAD+ + Phenylacetaldehyde <-> 2 H+ + NADH + Phenylacetic acid in the cytosol. Aldehyde dehydrogenase (phenylacetaldehyde, NAD) (EC 1.2.1.39, 1.2.1.5), encoded by k141_144_193.
- H2O + NADP+ + Propanal -> 2 H+ + NADPH + Propionate (n-C3:0) in the cytosol. Aldehyde dehydrogenase (propanal, NADP), encoded by k141_13_79.
- ADP + Propanoyl phosphate <-> ATP + Propionate (n-C3:0) in the cytosol. Propionate kinase (EC 2.7.2.15), encoded by k141_146_52.
- D-Allose + ATP -> ADP + D-Allose 6-phosphate + H+ in the cytosol. Allose kinase (EC 2.7.1.55), encoded by k141_25_103.
- D-Allose 6-phosphate <-> Allulose 6-phosphate in the cytosol. Allose 6-phosphate isomerase (EC 5.3.1.6), encoded by k141_136_65.
- Allantoate + 2 H2O + 2 H+ -> CO2 + 2 Ammonium + (-)-Ureidoglycolate in the cytosol. Allantoate amidohydrolase (EC 3.5.3.9), no gene assigned.
- D-Altronate -> 2-Dehydro-3-deoxy-D-gluconate + H2O in the cytosol. Altronate hydrolase (EC 4.2.1.7), encoded by k141_26_20.
- 2-Dehydro-3-deoxy-D-gluconate + ATP -> 2-Dehydro-3-deoxy-D-gluconate 6-phosphate + ADP + H+ in the cytosol. 2-dehydro-3-deoxygluconokinase (EC 2.7.1.178, 2.7.1.45), encoded by k141_26_25.
- L-ascorbate-6-phosphate + H2O -> 3-keto-L-gulonate-6-phosphate + H+ in the cytosol. L-ascorbate 6-phosphate lactonase (EC 3.1.1.-), no gene assigned.
- 3-keto-L-gulonate-6-phosphate + H+ -> CO2 + L-Xylulose 5-phosphate in the cytosol. 3-keto-L-gulonate 6-phosphate decarboxylase (EC 4.1.1.85), no gene assigned.
- L-Xylulose 5-phosphate -> L-Ribulose 5-phosphate in the cytosol. L-xylulose 5-phosphate 3-epimerase (EC 5.-.-.-, 5.1.3.22), no gene assigned.
- L-Ribulose 5-phosphate <-> D-Xylulose 5-phosphate in the cytosol. L-ribulose-phosphate 4-epimerase (EC 5.1.3.4), encoded by k141_144_132.
- 6-Phospho-beta-D-glucosyl-(1,4)-D-glucose + H2O -> D-Glucose 6-phosphate + D-Glucose in the cytosol. 6-phospho-beta-glucosidase, encoded by k141_150_17 or k141_32_76 or k141_65_75 or k141_85_35.
- Cyclic diguanosine monophosphate + H2O -> 5-Phosphoguanylyl(3->5)guanosine + H+ in the cytosol. 3,5-cyclic-nucleotide phosphodiesterase, encoded by k141_25_4 or k141_65_80 or k141_65_93 or k141_70_10 or k141_73_72.
- Cytidine + H2O -> Cytosine + D-Ribose in the cytosol. Cytidine hydrolase (EC 3.2.2.3, 3.2.2.8), encoded by k141_3_168.
- ATP + D-Ribose -> ADP + H+ + Alpha-D-Ribose 5-phosphate in the cytosol. Ribokinase (EC 2.7.1.15), encoded by k141_101_129 or k141_65_102.
- Alpha-D-Ribose 1-phosphate <-> Alpha-D-Ribose 5-phosphate in the cytosol. Phosphopentomutase (EC 5.4.2.2, 5.4.2.7), encoded by k141_116_8 or k141_138_90 or k141_3_106.
- H2O + Alpha-D-Ribose 5-phosphate -> Phosphate + D-Ribose in the cytosol. Ribose 5-phosphate phosphatase, encoded by k141_135_37 or k141_138_53 or k141_160_19 or k141_65_155.
- Diacetylchitobiose-6-phosphate + H2O -> N-Acetyl-D-glucosamine 6-phosphate + N-Acetyl-D-glucosamine in the cytosol. Diacetylchitobiose-6-phosphate hydrolase, encoded by k141_32_76.
- 2,5-diketo-D-gluconate + H+ + NADPH -> 2-Dehydro-L-gulonate + NADP+ in the cytosol. 2,5-diketo-D-gluconate reductase, encoded by k141_150_20 or k141_26_98.
- 2-Dehydro-L-gulonate + H+ + NADH -> D-Gluconate + NAD+ in the cytosol. 2-Dehydro-L-gulonate reductase to gluconate (NADH), no gene assigned.
- ATP + Deoxyribose -> 2-Deoxy-D-ribose 5-phosphate + ADP + H+ in the cytosol. Deoxyribokinase (EC 2.7.1.15), encoded by k141_101_129 or k141_65_102.
- 2-Deoxy-D-ribose 5-phosphate -> Acetaldehyde + Glyceraldehyde 3-phosphate in the cytosol. Deoxyribose-phosphate aldolase (EC 4.1.2.4), encoded by k141_144_65.
- Acetaldehyde + H2O + NAD+ -> Acetate + 2 H+ + NADH in the cytosol. Aldehyde dehydrogenase (acetaldehyde, NAD) (EC 1.2.1.3, 1.2.1.5), encoded by k141_144_193.
- Acetaldehyde + H2O + NADP+ -> Acetate + 2 H+ + NADPH in the cytosol. Aldehyde dehydrogenase (acetaldehyde, NADP) (EC 1.2.1.-, 1.2.1.4, 1.2.1.5), encoded by k141_13_79 or k141_144_193 or k141_26_65.
- Glyceraldehyde 3-phosphate + H2O -> D-Glyceraldehyde + Phosphate in the cytosol. Glyceraldehyde-3-phosphate phosphatase, encoded by k141_25_78.
- D-Glyceraldehyde + H+ + NADH <-> Glycerol + NAD+ in the cytosol. Alcohol dehydrogenase (glycerol) (EC 1.1.1.21, 1.1.1.72), encoded by k141_101_33 or k141_13_79 or k141_73_25 or k141_85_40.
- Glycerol + NAD+ -> Dihydroxyacetone + H+ + NADH in the cytosol. Glycerol dehydrogenase (EC 1.1.1.6), encoded by k141_8_30.
- Dihydroxyacetone + Phosphoenolpyruvate -> Dihydroxyacetone phosphate + Pyruvate in the cytosol. Dihydroxyacetone phosphotransferase (EC 2.7.1.121), encoded by k141_146_38 or (k141_146_38 and k141_146_39).
- Dihydroxyacetone phosphate + H2O -> Dihydroxyacetone + Phosphate in the cytosol. Alkaline phosphatase (EC 3.1.3.1, 3.1.3.2), encoded by k141_144_202 or k141_65_155.
- Glycerol 3-phosphate + NADP+ <-> Dihydroxyacetone phosphate + H+ + NADPH in the cytosol. Glycerol-3-phosphate dehydrogenase (NADP) (EC 1.1.1.94), encoded by k141_144_100.
- D-Tagatose 1,6-biphosphate <-> Dihydroxyacetone phosphate + Glyceraldehyde 3-phosphate in the cytosol. Tagatose-bisphosphate aldolase (EC 4.1.2.40), encoded by k141_102_13.
- ATP + Glycerol -> ADP + Glycerol 3-phosphate + H+ in the cytosol. Glycerol kinase (EC 2.7.1.30), encoded by k141_103_43.
- Glycerol 3-phosphate + H2O -> Glycerol + Phosphate in the cytosol. Glycerol-3-phosphatase (EC 3.1.3.2, 3.1.3.21), encoded by k141_130_14 or k141_138_53 or k141_160_19.
- 2-Deoxy-D-ribose 1-phosphate <-> 2-Deoxy-D-ribose 5-phosphate in the cytosol. Phosphopentomutase 2 (deoxyribose) (EC 5.4.2.7), encoded by k141_138_90.
- D-Fructose 1-phosphate + H2O -> D-Fructose + Phosphate in the cytosol. D-fructose 1-phosphate phosphatase, encoded by k141_135_37 or k141_138_53 or k141_65_155.
- H2O + Sucrose 6-phosphate -> D-Fructose + D-Glucose 6-phosphate in the cytosol. Beta-fructofuranosidase (EC 3.2.1.26), encoded by k141_101_128 or k141_103_80.
- ATP + D-Fructose 1-phosphate -> ADP + D-Fructose 1,6-bisphosphate + H+ in the cytosol. Fructose-1-phosphate kinase (EC 2.7.1.56), encoded by k141_136_41 or k141_138_15 or k141_85_17.
- Glycerol 2-phosphate + H2O -> Glycerol + Phosphate in the periplasm. Glycerol 2-phosphate phosphatase (periplasmic) (EC 3.1.3.19), encoded by k141_144_202.
- D-Galactarate -> 5-Dehydro-4-deoxy-D-glucarate + H2O in the cytosol. Galactarate dehydratase (EC 4.2.1.42), encoded by k141_26_20.
- 5-Dehydro-4-deoxy-D-glucarate -> 2-Hydroxy-3-oxopropanoate + Pyruvate in the cytosol. 5-dehydro-4-deoxyglucarate aldolase (EC 4.1.2.20), no gene assigned.
- 2-Hydroxy-3-oxopropanoate + H+ + NADH <-> (R)-Glycerate + NAD+ in the cytosol. Tartronate semialdehyde reductase (EC 1.1.1.60), encoded by k141_146_34.
- H2O + Melibiose -> D-Galactose + D-Glucose in the cytosol. A-galactosidase (melibiose) (EC 3.2.1.22), encoded by k141_103_64 or k141_130_11 or k141_65_60.
- ATP + D-Galactose <-> ADP + Alpha-D-Galactose 1-phosphate + H+ in the cytosol. Galactokinase (EC 2.7.1.6), encoded by k141_103_48.
- Gamma-glutamyl-gamma aminobutyric acid + H2O -> 4-Aminobutanoate + L-Glutamate in the cytosol. Gamma-glutamyl-gamma-aminobutyric acid hydrolase (EC 3.5.1.94), no gene assigned.
- ATP + L-Glutamate + Putrescine -> ADP + Gamma-glutamyl-putrescine + H+ + Phosphate in the cytosol. Gamma glutamyl putrescine synthase (EC 6.3.1.11), encoded by k141_73_51.
- Gamma-glutamyl-putrescine + H2O + O2 -> Gamma-glutamyl-gamma-butyraldehyde + Hydrogen peroxide + Ammonium in the cytosol. Gamma glutamyl putrescine oxidase, encoded by k141_26_56.
- L-Glutamate + Glyoxylate -> 2-Oxoglutarate + Glycine in the cytosol. Glycine transaminase (EC 2.6.1.4, 2.6.1.44), encoded by k141_135_2.
- Galactitol 1-phosphate + NAD+ <-> H+ + NADH + D-Tagatose 6-phosphate in the cytosol. Galactitol-1-phosphate dehydrogenase (EC 1.1.1.251), no gene assigned.
- ATP + D-Tagatose 6-phosphate -> ADP + H+ + D-Tagatose 1,6-biphosphate in the cytosol. Phosphofructokinase (EC 2.7.1.11, 2.7.1.144, 2.7.1.56), encoded by k141_101_129 or k141_136_41 or k141_138_15 or k141_146_49.
- D-Galacturonate <-> D-Tagaturonate in the cytosol. Glucuronate isomerase (D-galacturonate) (EC 5.3.1.12), encoded by k141_26_18.
- D-Altronate + NAD+ <-> H+ + NADH + D-Tagaturonate in the cytosol. Tagaturonate reductase (EC 1.1.1.58), encoded by k141_26_19.
- H+ + Hydroxypyruvate + NADH -> (R)-Glycerate + NAD+ in the cytosol. Hydroxypyruvate reductase (NADH) (EC 1.1.1.26, 1.1.1.29, 1.1.1.81), encoded by k141_26_88 or k141_65_42.
- Acetyl-CoA + Hexanoate (n-C6:0) -> Acetate + Hexanoyl-CoA (n-C6:0CoA) in the cytosol. Acetyl-CoA:hexanoate-CoA transferase (EC 2.8.3.8), no gene assigned.
- Myo-Inositol + O2 <-> D-Glucuronate + H2O + H+ in the cytosol. Myo-Inositol:oxygen oxidoreductase (EC 1.13.99.1), no gene assigned.
- D-Glucuronate <-> D-Fructuronate in the cytosol. Glucuronate isomerase (D-glucuronate) (EC 5.3.1.12), encoded by k141_26_18.
- H2O + Lactose -> D-Galactose + D-Glucose in the cytosol. B-galactosidase (EC 3.2.1.108, 3.2.1.23), encoded by k141_103_56 or k141_103_57 or k141_160_27.
- H2O + Lactose -> D-Galactose + D-Glucose in the periplasm. B-galactosidase (EC 3.2.1.108, 3.2.1.23), encoded by k141_3_187.
- H2O + L-Lactaldehyde + NAD+ -> 2 H+ + L-Lactate + NADH in the cytosol. Lactaldehyde dehydrogenase (EC 1.2.1.22), encoded by k141_144_193.
- H+ + L-Lactaldehyde + NADH <-> (S)-Propane-1,2-diol + NAD+ in the cytosol. Lacaldehyde reductase (S-propane-1,2-diol forming) (EC 1.1.1.77), encoded by k141_144_193 or k141_85_40.
- H2O + 2(alpha-D-Mannosyl-6-phosphate)-D-glycerate -> (R)-Glycerate + D-Mannose 6-phosphate in the cytosol. 2-O-alpha-mannosyl-6-phosphate-D-glycerate hydrolase (EC 3.2.1.170), encoded by k141_54_8.
- H2O + D-Mannose 6-phosphate -> D-Mannose + Phosphate in the cytosol. Mannose 6-phosphate phosphatase, encoded by k141_135_37 or k141_138_53 or k141_160_19 or k141_25_78.
- ATP + D-Mannose -> ADP + H+ + D-Mannose 6-phosphate in the cytosol. Hexokinase (D-mannose:ATP) (EC 2.7.1.1, 2.7.1.7), encoded by k141_25_107 or k141_65_77.
- D-Mannose 1-phosphate <-> D-Mannose 6-phosphate in the cytosol. Phosphomannomutase (EC 5.4.2.8), encoded by k141_116_8 or k141_3_106.
- 2-Methylcitrate -> Cis-2-Methylaconitate + H2O in the cytosol. 2-methylcitrate dehydratase (EC 4.2.1.79), no gene assigned.
- Cis-2-Methylaconitate + H2O <-> Methylisocitrate in the cytosol. 2-methylisocitrate dehydratase (EC 4.2.1.99), encoded by k141_138_171.
- H2O + Maltoheptaose -> D-Glucose + Maltohexaose in the cytosol. Maltodextrin glucosidase (maltoheptaose) (EC 3.2.1.20), encoded by k141_130_11 or k141_80_8.
- H2O + Maltohexaose -> D-Glucose + Maltopentaose in the cytosol. Maltodextrin glucosidase (maltohexaose) (EC 3.2.1.20), encoded by k141_130_11 or k141_80_8.
- H2O + Maltopentaose -> D-Glucose + Maltotetraose in the cytosol. Maltodextrin glucosidase (maltopentaose) (EC 3.2.1.20, 3.2.1.74), encoded by k141_130_11 or k141_80_8.
- H2O + Maltotetraose -> D-Glucose + Maltotriose in the cytosol. Maltodextrin glucosidase (maltotetraose), encoded by k141_130_11 or k141_3_142 or k141_80_8.
- H2O + Maltotriose -> D-Glucose + Maltose in the cytosol. Maltodextrin glucosidase (maltotriose) (EC 3.2.1.20), encoded by k141_130_11 or k141_3_142 or k141_80_8.
- Trehalose <-> Maltose in the cytosol. Maltose trehalose isomerase (EC 5.4.99.16), encoded by k141_138_94 or k141_59_1 or k141_85_43.
- Maltopentaose + Phosphate <-> D-Glucose 1-phosphate + Maltotetraose in the cytosol. Maltodextrin phosphorylase (maltopentaose) (EC 2.4.1.1), encoded by k141_103_15.
- Maltohexaose + Phosphate <-> D-Glucose 1-phosphate + Maltopentaose in the cytosol. Maltodextrin phosphorylase (maltohexaose) (EC 2.4.1.1), encoded by k141_103_15.
- Maltoheptaose + Phosphate <-> D-Glucose 1-phosphate + Maltohexaose in the cytosol. Maltodextrin phosphorylase (maltoheptaose) (EC 2.4.1.1), encoded by k141_103_15.
- 2-Oxobutanoate + CoA -> Formate + Propanoyl-CoA in the cytosol. 2-Oxobutanoate formate lyase (EC 2.3.1.54), encoded by k141_135_40 or k141_135_41 or k141_3_229 or (k141_135_40 and k141_135_41).
- Phosphate + Propanoyl-CoA -> CoA + Propanoyl phosphate in the cytosol. Phosphate acetyltransferase (EC 2.3.1.222, 2.3.1.8), encoded by k141_135_28 or k141_73_57.
- 2-Phosphoglycolate + H2O -> Glycolate + Phosphate in the cytosol. Phosphoglycolate phosphatase (EC 3.1.3.18), encoded by k141_25_78 or k141_3_151 or k141_65_155.
- H+ + D-Lactaldehyde + NADPH -> (R)-Propane-1,2-diol + NADP+ in the cytosol. Propane-1,2-diol:NADP+ 1-oxidoreductase (EC 1.1.1), encoded by k141_150_20 or k141_26_98.
- H2O + Alpha-D-Ribose 5-phosphate -> Phosphate + D-Ribose in the periplasm. Ribose 5-phosphate phosphatase, encoded by k141_144_202.
- H2O + Sucrose -> D-Fructose + D-Glucose in the cytosol. Sucrose hydrolyzing enzyme (EC 2.4.1.10, 2.4.1.4, 2.4.1.9, 3.2.1.10, 3.2.1.20, 3.2.1.26, 3.2.1.48), encoded by k141_103_80 or k141_138_94 or k141_32_76 or k141_3_150 or k141_80_8.
- ATP + D-Tagatose-1-phosphate -> ADP + 3 H+ + D-Tagatose 1,6-biphosphate in the cytosol. D Tagatose 1 phosphate kinase, encoded by k141_101_129 or k141_85_17.
- L-tartrate -> H2O + Oxaloacetate in the cytosol. L(+)-tartrate dehydratase (EC 4.2.1.32), encoded by k141_73_59.
- H2O + Alpha,alpha'-Trehalose 6-phosphate -> D-Glucose 6-phosphate + D-Glucose in the cytosol. Trehalose-6-phosphate hydrolase (EC 3.2.1.122, 3.2.1.93), encoded by k141_80_8 or k141_85_43.
- H2O + Alpha,alpha'-Trehalose 6-phosphate -> Phosphate + Trehalose in the cytosol. Trehalose-phosphatase (EC 3.1.3.12), encoded by k141_146_52.
- UDPglucose <-> UDPgalactose in the cytosol. UDPglucose 4-epimerase (EC 5.1.3.2), encoded by k141_103_46 or k141_26_28 or k141_32_107 or k141_7_1.
- H2O + UDPglucose -> D-Glucose 1-phosphate + 2 H+ + UMP in the periplasm. UDPglucose pyrophosphohydrolase (EC 3.6.1.45, 3.6.1.8, 3.6.1.9), encoded by k141_138_123.
- H2O + Uridine -> D-Ribose + Uracil in the cytosol. Uridine hydrolase (EC 3.2.2.3), encoded by k141_3_168.

Genes: k141_13_79, k141_64_27, k141_26_26, k141_130_11, k141_3_142, k141_150_17, k141_32_76, k141_65_75, k141_85_35, k141_32_72, k141_129_37, k141_3_239, k141_85_40, k141_101_33, k141_73_25, k141_144_193, k141_26_65, k141_144_202, k141_65_155, k141_25_103, k141_136_65, k141_144_132, k141_26_20, k141_64_17, k141_32_71, k141_54_13, k141_64_24, k141_25_4, k141_65_80, k141_65_93, k141_70_10, k141_73_72, k141_3_168, k141_26_25, k141_146_38, k141_146_39, k141_150_20, k141_26_98, k141_101_129, k141_65_102, k141_144_65, k141_135_37, k141_138_53, k141_160_19, k141_101_128, k141_103_80, k141_136_41, k141_138_15, k141_85_17, k141_144_100, k141_130_14, k141_3_240, k141_64_23, k141_103_48, k141_103_64, k141_65_60, k141_25_78, k141_26_56, k141_73_51, k141_8_30, k141_103_43, k141_135_2, k141_11_16, k141_26_18, k141_25_107, k141_65_77, k141_54_12, k141_26_88, k141_65_42, k141_103_56, k141_103_57, k141_160_27, k141_3_187, k141_136_1, k141_25_109, k141_54_8, k141_138_171, k141_80_8, k141_103_15, k141_138_94, k141_59_1, k141_85_43, k141_135_40, k141_135_41, k141_3_229, k141_146_49, k141_3_151, k141_116_8, k141_3_106, k141_65_148, k141_146_52, k141_138_90, k141_135_28, k141_73_57, k141_3_150, k141_26_19, k141_73_59, k141_102_13, k141_146_34, k141_103_46, k141_26_28, k141_32_107, k141_7_1, k141_138_123